SRR9205666.asm1 (Gibbons-Lab/2021_microbiome_course_data): genome-scale metabolic model of an organism or community that the file does not name
File SRR9205666.asm1.xml.gz in the GitHub repository Gibbons-Lab/2021_microbiome_course_data.
Description: This model was built with CarveMe version 1.5.1

The model has 2654 reactions, 1604 metabolites and 735 genes. Metabolites by compartment: cytosol 1062, periplasm 277, extracellular space 265.
The model file names no subsystems; reactions are grouped by the subsystem or pathway that their identifiers have in BiGG, VMH, KEGG or MetaCyc, so a group may be only a fragment of its pathway.

Subsystems (reactions, genes):
- Exchange and demand reactions: 259, 0
- Transport, Inner Membrane: 226, 76
- Transport: 142, 92
- Alternate Carbon Metabolism: 138, 104
- Cofactor and Prosthetic Group Biosynthesis: 128, 109
- Nucleotide Salvage Pathway: 122, 66
- Transport, Outer Membrane Porin: 109, 4
- Glycerophospholipid metabolism: 101, 14
- PHAs Metabolism: 94, 3
- Inorganic Ion Transport and Metabolism: 61, 54
- Transport, Outer Membrane: 52, 10
- Reactions with no subsystem: 47, 34
- Nucleotide Metabolism: 46, 18
- Cell Envelope Biosynthesis: 43, 33
- Transport, extracellular: 42, 31
- Arginine and proline metabolism: 40, 22
- Amino Acid Metabolism: 36, 25
- Fatty Acid Metabolism: 32, 11
- Murein Recycling: 30, 15
- Glycolysis / Gluconeogenesis: 29, 49
- Purine and Pyrimidine Biosynthesis: 28, 31
- Methionine Metabolism: 28, 21
- Oxidative Phosphorylation: 25, 33
- Membrane Lipid Metabolism: 24, 13
- Cofactor and Prosthetic Group Metabolism: 23, 26
- Valine, leucine, and isoleucine metabolism: 22, 18
- Tyrosine, Tryptophan, and Phenylalanine Metabolism: 21, 27
- Pyruvate metabolism: 20, 29
- Pyrimidine metabolism: 20, 7
- Folate Metabolism: 19, 22
- Transport, solvent extrusion: 19, 8
- Butanoate metabolism: 18, 18
- Amino acids and related molecules: 18, 12
- Histidine metabolism: 18, 16
- Cysteine Metabolism: 16, 25
- Citric Acid Cycle: 16, 17
- Threonine and Lysine Metabolism: 16, 19
- Pentose phosphate pathway: 15, 17
- Glycine and Serine Metabolism: 13, 17
- Lipid Metabolism: 12, 6
- Nitrogen metabolism: 12, 9
- Carbohydrates and related molecules: 12, 7
- Murein Biosynthesis: 12, 6
- Xenobiotic tolerance: 11, 4
- Purine metabolism: 10, 6
- ATP-driven transport: 10, 8
- Carbohydrate Metabolism: 9, 6
- Glycine, serine and threonine metabolism: 9, 11
- Alanine and Aspartate Metabolism: 9, 16
- Starch and sucrose metabolism: 9, 6
- Valine, leucine and isoleucine degradation: 9, 7
- Iron uptake and metabolism: 8, 2
- Glutamate metabolism: 8, 16
- Metabolite Repair: 8, 2
- Central Metabolism: 7, 8
- Nucleotides and nucleic acids: 7, 4
- Alternate Carbon, Levulinate Metabolism: 7, 2
- Fructose and mannose metabolism: 7, 9
- Lipids: 7, 7
- Vitamins and Cofactor Biosynthesis: 7, 4
- Nucleotides: 7, 7
- Transport of unknown mechanism: 7, 1
- Aromatic Compound degradation: 7, 7
- Alternate Carbon and Nitrogen source, Amines and Polyamines Metabolism: 7, 2
- NAD Metabolism: 7, 4
- Fatty acid activation: 7, 7
- Mannan Metabolism: 7, 1
- Lysine biosynthesis: 6, 4
- Energy Production and Conversion: 6, 5
- Fatty Acid Degradation: 6, 8
- Propanoate metabolism: 6, 5
- Polyprenyl Metabolism: 6, 4
- Aromatic Compounds Degradation, B Ketoadipate pathway: 5, 1
- Glyoxylate Metabolism: 5, 4
- Methylglyoxal Metabolism: 5, 11
- TCA cycle: 5, 11
- Redox Metabolism: 5, 8
- Pyrimidine catabolism: 5, 5
- Secondary transporters: 5, 5
- 4 hydroxyphenylacetate catabolism: 5, 1
- Galactose metabolism: 5, 5
- Folate biosynthesis: 5, 3
- Xylan Metabolism: 5, 3
- Anaplerotic Reactions: 5, 6
- Transport, ABC system: 4, 4
- Selenoamino acid metabolism: 4, 5
- Thiamine metabolism: 4, 2
- Alginate biosynthesis: 4, 2
- Heavy Metal Tolerance: 4, 1
- Membrane bioenergetics: 4, 5
- Sterol Biosynthesis: 4, 1
- Fatty acid synthesis: 4, 7
- Terpenoid backbone biosynthesis: 4, 3
- Riboflavin metabolism: 3, 5
- Sulfur metabolism: 3, 4
- Other Amino Acid Metabolism: 3, 2
- Phenylalanine, tyrosine and tryptophan biosynthesis: 3, 3
- Nicotinate and nicotinamide metabolism: 3, 2
- Glyoxylate and dicarboxylate metabolism: 3, 6
- One carbon pool by folate: 3, 4
- Stickland Reaction: 3, 2
- Inositol phosphate metabolism: 3, 3
- Vitamin B6 metabolism: 3, 2
- Pantothenate and CoA biosynthesis: 2, 2
- Ubiquinone and other terpenoid-quinone biosynthesis: 2, 1
- Benzoate degradation: 2, 0
- Aromatic Acid Breakdown: 2, 2
- Pentose and glucuronate interconversions: 2, 4
- aminophosphonate metabolism: 2, 2
- Phosphonate and phosphinate metabolism: 2, 2
- Coenzymes and prosthetic groups: 2, 2
- Purine metabolism (De novo): 2, 2
- Glycerolipid metabolism: 2, 6
- Tryptophan metabolism: 2, 5
- Lysine degradation: 2, 0
- Alternate Carbon, Ascorbate and Aldarate Metabolism: 2, 1
- Phosphate and sulfur: 2, 0
- Cholesterol metabolism: 2, 3
- Lysine metabolism: 2, 1
- Putative Transporters: 2, 2
- Glucan Metabolism: 2, 1
- Glutathione metabolism: 2, 2
- Nitrite metabolism: 2, 2
- Tyrosine metabolism: 2, 1
- Channel-type facilitator: 2, 5
- Cell Wall/Membrane/Envelope Metabolism: 2, 2
- Mannitol Metabolism: 2, 0
- Biomass and maintenance functions: 2, 2
- Gluconeogenesis: 2, 1
- Inorganic polyphosphates metabolism: 2, 1
- Aminosugar metabolism: 2, 3
- Alternate Carbon: 1, 1
- Urea cycle and metabolism of amino groups: 1, 1
- Cofactor and Prosthetic Group Biosynthesis, Thiamine Metabolism: 1, 0
- PHB byosynthesis: 1, 1
- Amino acid metabolism: Valine, Leucine and Isoleucine biosynthesis: 1, 1
- Alternate Carbon, Butanediol Metabolism: 1, 2
- Vitamins & Cofactor Biosynthesis: 1, 0
- Amino acid metabolism: Cysteine and Methionine metabolism: 1, 1
- IMP Biosynthesis: 1, 2
- 1 2 Propanediol Catabolism: 1, 2
- Ubiquinone Biosynthesis: 1, 1
- beta-Alanine metabolism: 1, 1
- Alanine, aspartate and glutamate metabolism: 1, 1
- Cell Envelope Biosynthesis, Cellulose Metabolism: 1, 1
- Other function: 1, 1
- Alternate Carbon and Nitrogen source, D Amino acids Metabolism: 1, 0
- Pyrimidine Biosynthesis: 1, 1
- Methionine Salvage: 1, 0
- Energy Metabolism: 1, 2
- Methane metabolism: 1, 1
- Oxidoreduction of electron transfer metabolites: 1, 1
- Vitamin B12 and protoheme metabolism: 1, 1
- Photorespiration/Glyoxylate Degredation: 1, 1
- Phenylacetyl-CoA pathway: 1, 1
- Teichoic acid biosynthesis: 1, 1
- Sulfite metabolism: 1, 0
- Citrate cycle (TCA cycle): 1, 1
- Fatty acid elongation: 1, 5
- Laminarine Metabolism: 1, 1
- Membrane Metabolism: 1, 1
- Photosynthesis: 1, 1
- Cofactor and Prosthetic Group Biosynthesis, Terpenoid backbone biosynthesis: 1, 1
- Inositol Metabolism: 1, 1
- Cofactor biosynthesis: Folate biosynthesis: 1, 2
- Respiratory chain: 1, 6
- Other: 1, 0
- Porphyrin and chlorophyll metabolism: 1, 1
- Phenylalanine metabolism: 1, 0
- Aromatic Compounds Degradation, Phenylacetyl CoA Catabolom: 1, 0
- Glyoxylate Biosynthesis: 1, 0
- CoA Biosynthesis: 1, 1
- Translation: 1, 1
- Pyridoxine Metabolism: 1, 1
- ROS Detoxification: 1, 1
- Glycogen and sucrose metabolism: 1, 1
- FUM transport: 1, 1
- Thiamin Biosynthesis: 1, 1

Biomass reaction Biomass reaction: 0.000223 10-Formyltetrahydrofolate + 0.513689 L-Alanine + 0.000223 S-Adenosyl-L-methionine + 0.295792 L-Arginine + 0.241055 L-Asparagine + 0.241055 L-Aspartate + 54.1248 ATP + 0.005205 Calcium + 0.005205 Chloride + 0.000576 Coenzyme A + 0.0001 Co2+ + 0.133508 CTP + 0.000709 Copper + 0.09158 L-Cysteine + 0.026166 DATP + 0.027017 DCTP + 0.027017 DGTP + 0.026166 DTTP + 0.000223 Flavin adenine dinucleotide oxidized + 0.006715 Fe2+ + 0.007808 Iron (Fe3+) + 0.26316 L-Glutamine + 0.26316 L-Glutamate + 0.612638 Glycine + 0.215096 GTP + 48.6015 H2O + 0.094738 L-Histidine + 0.290529 L-Isoleucine + 0.195193 Potassium + 0.450531 L-Leucine + 0.343161 L-Lysine + 0.153686 L-Methionine + 0.008675 Magnesium + 0.000223 5,10-Methylenetetrahydrofolate + 0.000691 Manganese + 0.0001 Menaquinol 8 + 0.001831 Nicotinamide adenine dinucleotide + 0.000447 Nicotinamide adenine dinucleotide phosphate + 0.185265 L-Phenylalanine + 0.221055 L-Proline + 0.000223 Pyridoxal 5'-phosphate + 0.000223 Riboflavin C17H20N4O6 + 0.215792 L-Serine + 0.004338 Sulfate + 0.000223 5,6,7,8-Tetrahydrofolate + 0.000223 Thiamine diphosphate + 0.253687 L-Threonine + 0.056843 L-Tryptophan + 0.137896 L-Tyrosine + 0.1 Undecaprenyl-diphospho-N-acetylmuramoyl-(N-acetylglucosamine)-L-ala-D-glu-meso-2,6-diaminopimeloyl-D-ala-D-ala + 0.144104 UTP + 0.423162 L-Valine + 0.000341 Zinc => 53.95 ADP + 53.95 H+ + 53.9457 Phosphate + 0.773903 Diphosphate